2702.97 (emmamglass/Gardnerella_Pangenome): Exchange and demand reactions
Organism: Gardnerella vaginalis
45 reactions.

Boundary reactions, extracellular, both ways: Manganese(IV) oxide; Dethiobiotin; Co3+; FADH2; Squalene 2,3-oxide; TPP; 4MOP; K+; Na+; L-Histidine; Mn2+; Tetrathionate; Ca2+; Fe2+; Mg; 3MOP; O2; H+; methymenaquinol 7; Glucose-1-phosphate; Phosphate; L-Alanine; L-Arginine; L-Asparagine; L-Aspartate; L-Cysteine; L-Glutamine; L-Glutamate; Glycine; L-Isoleucine; L-Leucine; L-Lysine; L-Methionine; L-Phenylalanine; L-Proline; L-Serine; L-Threonine; L-Tryptophan; L-Tyrosine; L-Valine; D-Glucose; Co2+; Cl-; Histidine.
Boundary reactions, cytosol, leaves the system: Biomass.